A KEGG organism pathway
Organism: Anaplasma phagocytophilum JM (Prokaryotes > Bacteria > Alphaproteobacteria > Anaplasma) (part 2 of 3)
Projected from a reference pathway through KEGG orthologs, so not all of it need apply to this organism.

## Reaction sequence 16 (genes listed for only part of it)
10) From the product of step 8: Sedoheptulose 1,7-bisphosphate <=> Sedoheptulose 7-phosphate. Reaction R01845. No gene is listed for this step.
11) Sedoheptulose 7-phosphate + D-Glyceraldehyde 3-phosphate <=> D-Ribose 5-phosphate + D-Xylulose 5-phosphate. Reaction R01641 (WSQ_01620), as in step 3 of reaction sequence 8.
12) D-Ribose 5-phosphate <=> D-Ribulose 5-phosphate. Reaction R01056 (WSQ_03055), as in step 5 of reaction sequence 8.
13) From the product of step 11: D-Xylulose 5-phosphate <=> D-Ribulose 5-phosphate. Reaction R01529 (WSQ_00010), as in step 4 of reaction sequence 8.
14) D-Ribulose 5-phosphate <=> D-Ribulose 1,5-bisphosphate. Reaction R01523. No gene is listed for this step.

## Reaction sequence 17 (genes listed for only part of it)
1) GTP <=> Formamidopyrimidine nucleoside triphosphate. GTP + H2O <=> Formamidopyrimidine nucleoside triphosphate (R00428, EC 3.5.4.16). Catalysed by GTP cyclohydrolase IA: WSQ_03335, WSQ_03785.
2) Formamidopyrimidine nucleoside triphosphate <=> 2,5-Diaminopyrimidine nucleoside triphosphate. Formamidopyrimidine nucleoside triphosphate + H2O <=> 2,5-Diaminopyrimidine nucleoside triphosphate + Formate (R05046, EC 3.5.4.16). Catalysed by GTP cyclohydrolase IA: WSQ_03335, WSQ_03785.
3) 2,5-Diaminopyrimidine nucleoside triphosphate <=> 2,5-Diamino-6-(5'-triphosphoryl-3',4'-trihydroxy-2'-oxopentyl)-amino-4-oxopyrimidine (R05048, EC 3.5.4.16). Catalysed by GTP cyclohydrolase IA: WSQ_03335, WSQ_03785.
4) 2,5-Diamino-6-(5'-triphosphoryl-3',4'-trihydroxy-2'-oxopentyl)-amino-4-oxopyrimidine <=> 7,8-Dihydroneopterin 3'-triphosphate. 7,8-Dihydroneopterin 3'-triphosphate + H2O <=> 2,5-Diamino-6-(5'-triphosphoryl-3',4'-trihydroxy-2'-oxopentyl)-amino-4-oxopyrimidine (R04639, EC 3.5.4.16). Catalysed by GTP cyclohydrolase IA: WSQ_03335, WSQ_03785.
5) 7,8-Dihydroneopterin 3'-triphosphate <=> Dihydroneopterin phosphate. Reaction R04638. No gene is listed for this step.
6) Dihydroneopterin phosphate <=> 7,8-Dihydroneopterin. Reaction R04621. No gene is listed for this step.
7) 7,8-Dihydroneopterin <=> 6-(Hydroxymethyl)-7,8-dihydropterin. 7,8-Dihydroneopterin <=> Glycolaldehyde + 6-(Hydroxymethyl)-7,8-dihydropterin (R03504, EC 4.1.2.25). Catalysed by 7,8-dihydroneopterin aldolase/epimerase/oxygenase: WSQ_02980.
8) 6-(Hydroxymethyl)-7,8-dihydropterin <=> 6-Hydroxymethyl-7,8-dihydropterin diphosphate. ATP + 6-(Hydroxymethyl)-7,8-dihydropterin <=> AMP + 6-Hydroxymethyl-7,8-dihydropterin diphosphate (R03503, EC 2.7.6.3). Catalysed by 2-amino-4-hydroxy-6-hydroxymethyldihydropteridine diphosphokinase: WSQ_01015.
9) From the product of step 7: 6-(Hydroxymethyl)-7,8-dihydropterin <=> Dihydropteroate. 6-(Hydroxymethyl)-7,8-dihydropterin + 4-Aminobenzoate <=> Dihydropteroate + H2O (R03066, EC 2.5.1.15). Catalysed by dihydropteroate synthase: WSQ_01200.
10) From the product of step 8: 6-Hydroxymethyl-7,8-dihydropterin diphosphate <=> Dihydropteroate. 6-Hydroxymethyl-7,8-dihydropterin diphosphate + 4-Aminobenzoate <=> Diphosphate + Dihydropteroate (R03067, EC 2.5.1.15). Catalysed by dihydropteroate synthase: WSQ_01200.
11) Dihydropteroate <=> Dihydrofolate. ATP + Dihydropteroate + L-Glutamate <=> ADP + Orthophosphate + Dihydrofolate (R02237, EC 6.3.2.12, 6.3.2.17). Catalysed by dihydrofolate synthase / folylpolyglutamate synthase: WSQ_03515.
12) Dihydrofolate <=> Tetrahydrofolate. Reaction R00936 or R00939. No gene is listed for this step.

## Reaction sequence 18 (genes listed for only part of it)
1) Malonyl-[acyl-carrier protein] <=> Malonyl-[acp] methyl ester. S-Adenosyl-L-methionine + Malonyl-[acyl-carrier protein] <=> S-Adenosyl-L-homocysteine + Malonyl-[acp] methyl ester (R09543, EC 2.1.1.197). Catalysed by malonyl-CoA O-methyltransferase: WSQ_00120.
2) Malonyl-[acp] methyl ester <=> 3-Ketoglutaryl-[acp] methyl ester. Malonyl-[acp] methyl ester + Malonyl-[acyl-carrier protein] <=> 3-Ketoglutaryl-[acp] methyl ester + CO2 + Acyl-carrier protein (R10115, EC 2.3.1.179). Catalysed by 3-oxoacyl-[acyl-carrier-protein] synthase II: WSQ_04285.
3) 3-Ketoglutaryl-[acp] methyl ester <=> 3-Hydroxyglutaryl-[acp] methyl ester. 3-Ketoglutaryl-[acp] methyl ester + NADPH + H+ <=> 3-Hydroxyglutaryl-[acp] methyl ester + NADP+ (R10116, EC 1.1.1.100). Catalysed by 3-oxoacyl-[acyl-carrier protein] reductase: WSQ_03160.
4) 3-Hydroxyglutaryl-[acp] methyl ester <=> Enoylglutaryl-[acp] methyl ester. 3-Hydroxyglutaryl-[acp] methyl ester <=> Enoylglutaryl-[acp] methyl ester + H2O (R10117, EC 4.2.1.59). Catalysed by 3-hydroxyacyl-[acyl-carrier-protein] dehydratase: WSQ_05630.
5) Enoylglutaryl-[acp] methyl ester <=> Glutaryl-[acp] methyl ester. Enoylglutaryl-[acp] methyl ester + NADPH + H+ <=> Glutaryl-[acp] methyl ester + NADP+ (R10118, EC 1.3.1.10). Catalysed by enoyl-[acyl-carrier protein] reductase I: WSQ_02310.
6) Glutaryl-[acp] methyl ester <=> 3-Ketopimeloyl-[acp] methyl ester. Glutaryl-[acp] methyl ester + Malonyl-[acyl-carrier protein] <=> 3-Ketopimeloyl-[acp] methyl ester + CO2 + Acyl-carrier protein (R10119, EC 2.3.1.179). Catalysed by 3-oxoacyl-[acyl-carrier-protein] synthase II: WSQ_04285.
7) 3-Ketopimeloyl-[acp] methyl ester <=> 3-Hydroxypimeloyl-[acp] methyl ester. 3-Ketopimeloyl-[acp] methyl ester + NADPH + H+ <=> 3-Hydroxypimeloyl-[acp] methyl ester + NADP+ (R10120, EC 1.1.1.100). Catalysed by 3-oxoacyl-[acyl-carrier protein] reductase: WSQ_03160.
8) 3-Hydroxypimeloyl-[acp] methyl ester <=> Enoylpimeloyl-[acp] methyl ester. 3-Hydroxypimeloyl-[acp] methyl ester <=> Enoylpimeloyl-[acp] methyl ester + H2O (R10121, EC 4.2.1.59). Catalysed by 3-hydroxyacyl-[acyl-carrier-protein] dehydratase: WSQ_05630.
9) Enoylpimeloyl-[acp] methyl ester <=> Pimeloyl-[acyl-carrier protein] methyl ester. Enoylpimeloyl-[acp] methyl ester + NADPH + H+ <=> Pimeloyl-[acyl-carrier protein] methyl ester + NADP+ (R10122, EC 1.3.1.10). Catalysed by enoyl-[acyl-carrier protein] reductase I: WSQ_02310.
10) Pimeloyl-[acyl-carrier protein] methyl ester <=> Pimeloyl-[acyl-carrier protein]. Reaction R09725. No gene is listed for this step.

## Reaction sequence 19 (genes listed for only part of it)
1) GTP <=> 2,5-Diamino-6-(5-phospho-D-ribosylamino)pyrimidin-4(3H)-one. GTP + 4 H2O <=> Formate + 2,5-Diamino-6-(5-phospho-D-ribosylamino)pyrimidin-4(3H)-one + 2 Orthophosphate (R00425, EC 3.5.4.25). Catalysed by GTP cyclohydrolase II: WSQ_06165.
2) 2,5-Diamino-6-(5-phospho-D-ribosylamino)pyrimidin-4(3H)-one <=> 5-Amino-6-(5'-phosphoribosylamino)uracil. 2,5-Diamino-6-(5-phospho-D-ribosylamino)pyrimidin-4(3H)-one + H2O <=> 5-Amino-6-(5'-phosphoribosylamino)uracil + Ammonia (R03459, EC 3.5.4.26). Catalysed by diaminohydroxyphosphoribosylaminopyrimidine deaminase / 5-amino-6-(5-phosphoribosylamino)uracil reductase: WSQ_00170.
3) 5-Amino-6-(5'-phosphoribosylamino)uracil <=> 5-Amino-6-(5'-phospho-D-ribitylamino)uracil. 5-Amino-6-(5'-phospho-D-ribitylamino)uracil + NADP+ <=> 5-Amino-6-(5'-phosphoribosylamino)uracil + NADPH + H+ (R03458, EC 1.1.1.193). Catalysed by diaminohydroxyphosphoribosylaminopyrimidine deaminase / 5-amino-6-(5-phosphoribosylamino)uracil reductase: WSQ_00170.
4) 5-Amino-6-(5'-phospho-D-ribitylamino)uracil <=> 5-Amino-6-(1-D-ribitylamino)uracil. Reaction R07280. No gene is listed for this step.
5) New starting compound: D-Ribulose 5-phosphate <=> L-3,4-Dihydroxybutan-2-one 4-phosphate. D-Ribulose 5-phosphate <=> L-3,4-Dihydroxybutan-2-one 4-phosphate + Formate (R07281, EC 4.1.99.12). Catalysed by 3,4-dihydroxy 2-butanone 4-phosphate synthase: WSQ_06235.
6) 5-Amino-6-(1-D-ribitylamino)uracil + L-3,4-Dihydroxybutan-2-one 4-phosphate <=> 6,7-Dimethyl-8-(D-ribityl)lumazine. 5-Amino-6-(1-D-ribitylamino)uracil + L-3,4-Dihydroxybutan-2-one 4-phosphate <=> 6,7-Dimethyl-8-(D-ribityl)lumazine + 2 H2O + Orthophosphate (R04457, EC 2.5.1.78). Catalysed by 6,7-dimethyl-8-ribityllumazine synthase: WSQ_02600.
7) 6,7-Dimethyl-8-(D-ribityl)lumazine <=> Riboflavin. 2 6,7-Dimethyl-8-(D-ribityl)lumazine <=> Riboflavin + 5-Amino-6-(1-D-ribitylamino)uracil (R00066, EC 2.5.1.9). Catalysed by riboflavin synthase: WSQ_00525.
8) Riboflavin <=> FMN. ATP + Riboflavin <=> ADP + FMN (R00549, EC 2.7.1.26). Catalysed by riboflavin kinase / FMN adenylyltransferase: WSQ_05410.
9) FMN <=> FAD. ATP + FMN <=> Diphosphate + FAD (R00161, EC 2.7.7.2). Catalysed by riboflavin kinase / FMN adenylyltransferase: WSQ_05410.

## Reaction sequence 20 (genes listed for only part of it)
1) Oxaloacetate <=> Phosphoenolpyruvate. Reaction R00431 or R00726 or R00341. No gene is listed for this step.
2) Phosphoenolpyruvate <=> 2-Phospho-D-glycerate. 2-Phospho-D-glycerate <=> Phosphoenolpyruvate + H2O (R00658, EC 4.2.1.11). Catalysed by enolase 1/2/3: eno (WSQ_03295).
3) 2-Phospho-D-glycerate <=> 3-Phospho-D-glycerate (R01518, EC 5.4.2.12). Catalysed by 2,3-bisphosphoglycerate-independent phosphoglycerate mutase: WSQ_01890.
4) 3-Phospho-D-glycerate <=> 3-Phospho-D-glyceroyl phosphate. Reaction R01512 (WSQ_06175), as in step 2 of reaction sequence 16.
5) 3-Phospho-D-glyceroyl phosphate <=> D-Glyceraldehyde 3-phosphate. Reaction R01061 (gapA), as in step 3 of reaction sequence 16.
6) D-Glyceraldehyde 3-phosphate <=> Glycerone phosphate. Reaction R01015 (WSQ_02960), as in step 4 of reaction sequence 16.
7) Glycerone phosphate + D-Glyceraldehyde 3-phosphate <=> D-Fructose 1,6-bisphosphate. Reaction R01068 (WSQ_05880), as in step 5 of reaction sequence 16.
8) D-Fructose 1,6-bisphosphate <=> D-Fructose 6-phosphate. Reaction R00762 (glpX), as in step 6 of reaction sequence 16.

## Reaction sequence 21 (genes listed for only part of it)
1) Chorismate <=> 4-Hydroxybenzoate. Reaction R01302. No gene is listed for this step.
2) 4-Hydroxybenzoate + all-trans-Polyprenyl diphosphate <=> 4-Hydroxy-3-polyprenylbenzoate. all-trans-Polyprenyl diphosphate + 4-Hydroxybenzoate <=> 4-Hydroxy-3-polyprenylbenzoate + Diphosphate (R05000, EC 2.5.1.39). Catalysed by 4-hydroxybenzoate polyprenyltransferase: WSQ_01485.
3) 4-Hydroxy-3-polyprenylbenzoate <=> 2-Polyprenylphenol. 2-Polyprenylphenol + CO2 <=> 4-Hydroxy-3-polyprenylbenzoate (R04985, EC 4.1.1.98). Catalysed by 4-hydroxy-3-polyprenylbenzoate decarboxylase: WSQ_06360; flavin prenyltransferase: WSQ_03525.
4) 2-Polyprenylphenol <=> 2-Polyprenyl-6-hydroxyphenol. Reaction R08768. No gene is listed for this step.
5) 2-Polyprenyl-6-hydroxyphenol <=> 2-Polyprenyl-6-methoxyphenol. 2-Polyprenyl-6-hydroxyphenol + S-Adenosyl-L-methionine <=> 2-Polyprenyl-6-methoxyphenol + S-Adenosyl-L-homocysteine (R08769, EC 2.1.1.222). Catalysed by 2-polyprenyl-6-hydroxyphenyl methylase / 3-demethylubiquinone-9 3-methyltransferase: WSQ_02875.
6) 2-Polyprenyl-6-methoxyphenol <=> 2-Methoxy-6-all-trans-polyprenyl-1,4-benzoquinol. 2-Polyprenyl-6-methoxyphenol + Oxygen <=> 2-Methoxy-6-all-trans-polyprenyl-1,4-benzoquinol + H2O (R12658, EC 1.14.13.-). Catalysed by 2-octaprenyl-6-methoxyphenol hydroxylase: WSQ_00050.
7) 2-Methoxy-6-all-trans-polyprenyl-1,4-benzoquinol <=> 5-Methoxy-2-methyl-3-(all-trans-polyprenyl)benzene-1,4-diol. S-Adenosyl-L-methionine + 2-Methoxy-6-all-trans-polyprenyl-1,4-benzoquinol <=> S-Adenosyl-L-homocysteine + 5-Methoxy-2-methyl-3-(all-trans-polyprenyl)benzene-1,4-diol (R09737, EC 2.1.1.201). Catalysed by demethylmenaquinone methyltransferase / 2-methoxy-6-polyprenyl-1,4-benzoquinol methylase: WSQ_04960.
8) 5-Methoxy-2-methyl-3-(all-trans-polyprenyl)benzene-1,4-diol <=> 3-Demethylubiquinol. 5-Methoxy-2-methyl-3-(all-trans-polyprenyl)benzene-1,4-diol + Reduced acceptor + Oxygen <=> 3-Demethylubiquinol + Acceptor + H2O (R12067, EC 1.14.99.60). Catalysed by 3-demethoxyubiquinol 3-hydroxylase: WSQ_04180.
9) 3-Demethylubiquinol <=> Ubiquinol. S-Adenosyl-L-methionine + 3-Demethylubiquinol <=> S-Adenosyl-L-homocysteine + Ubiquinol (R12657, EC 2.1.1.64). Catalysed by 2-polyprenyl-6-hydroxyphenyl methylase / 3-demethylubiquinone-9 3-methyltransferase: WSQ_02875.

## Reaction sequence 22 (genes listed for only part of it)
1) L-Glutamate <=> L-Glutamyl-tRNA(Glu). Reaction R05578. No gene is listed for this step.
2) L-Glutamyl-tRNA(Glu) <=> (S)-4-Amino-5-oxopentanoate. Reaction R04109. No gene is listed for this step.
3) (S)-4-Amino-5-oxopentanoate <=> 5-Aminolevulinate. Reaction R02272. No gene is listed for this step.
4) 5-Aminolevulinate <=> Porphobilinogen. 2 5-Aminolevulinate <=> Porphobilinogen + 2 H2O (R00036, EC 4.2.1.24). Catalysed by porphobilinogen synthase: WSQ_03940.
5) Porphobilinogen <=> Hydroxymethylbilane. 4 Porphobilinogen + H2O <=> Hydroxymethylbilane + 4 Ammonia (R00084, EC 2.5.1.61). Catalysed by hydroxymethylbilane synthase: WSQ_03510.
6) Hydroxymethylbilane <=> Uroporphyrinogen III. Hydroxymethylbilane <=> Uroporphyrinogen III + H2O (R03165, EC 4.2.1.75). Catalysed by uroporphyrinogen-III synthase: WSQ_01705.
7) Uroporphyrinogen III <=> Coproporphyrinogen III. Uroporphyrinogen III <=> Coproporphyrinogen III + 4 CO2 (R03197, EC 4.1.1.37). Catalysed by uroporphyrinogen decarboxylase: WSQ_00100.
8) Coproporphyrinogen III <=> Protoporphyrinogen IX. Coproporphyrinogen III + Oxygen <=> Protoporphyrinogen IX + 2 CO2 + 2 H2O (R03220, EC 1.3.3.3). Catalysed by coproporphyrinogen III oxidase: WSQ_02065.
9) Protoporphyrinogen IX <=> Protoporphyrin. Protoporphyrinogen IX + 3 Acceptor <=> Protoporphyrin + 3 Reduced acceptor (R12605, EC 1.3.99.-). Catalysed by protoporphyrinogen IX oxidase: WSQ_06110.
10) Protoporphyrin <=> Heme. Protoporphyrin + Fe2+ <=> Heme + 2 H+ (R00310, EC 4.98.1.1). Catalysed by protoporphyrin/coproporphyrin ferrochelatase: WSQ_01245.

## Reaction sequence 23 (genes listed for only part of it)
1) D-Glyceraldehyde 3-phosphate + Pyruvate <=> 1-Deoxy-D-xylulose 5-phosphate. Reaction R05636. No gene is listed for this step.
2) 1-Deoxy-D-xylulose 5-phosphate <=> 2-C-Methyl-D-erythritol 4-phosphate. 2-C-Methyl-D-erythritol 4-phosphate + NADP+ <=> 1-Deoxy-D-xylulose 5-phosphate + NADPH + H+ (R05688, EC 1.1.1.267). Catalysed by 1-deoxy-D-xylulose-5-phosphate reductoisomerase: WSQ_02150.
3) 2-C-Methyl-D-erythritol 4-phosphate <=> 4-(Cytidine 5'-diphospho)-2-C-methyl-D-erythritol. 2-C-Methyl-D-erythritol 4-phosphate + CTP <=> 4-(Cytidine 5'-diphospho)-2-C-methyl-D-erythritol + Diphosphate (R05633, EC 2.7.7.60). Catalysed by 2-C-methyl-D-erythritol 4-phosphate cytidylyltransferase: WSQ_05970.
4) 4-(Cytidine 5'-diphospho)-2-C-methyl-D-erythritol <=> 2-Phospho-4-(cytidine 5'-diphospho)-2-C-methyl-D-erythritol. 4-(Cytidine 5'-diphospho)-2-C-methyl-D-erythritol + ATP <=> 2-Phospho-4-(cytidine 5'-diphospho)-2-C-methyl-D-erythritol + ADP (R05634, EC 2.7.1.148). Catalysed by 4-diphosphocytidyl-2-C-methyl-D-erythritol kinase: WSQ_02750.
5) 2-Phospho-4-(cytidine 5'-diphospho)-2-C-methyl-D-erythritol <=> 2-C-Methyl-D-erythritol 2,4-cyclodiphosphate. 2-Phospho-4-(cytidine 5'-diphospho)-2-C-methyl-D-erythritol <=> 2-C-Methyl-D-erythritol 2,4-cyclodiphosphate + CMP (R05637, EC 4.6.1.12). Catalysed by 2-C-methyl-D-erythritol 2,4-cyclodiphosphate synthase: WSQ_05965.
6) 2-C-Methyl-D-erythritol 2,4-cyclodiphosphate <=> 1-Hydroxy-2-methyl-2-butenyl 4-diphosphate. 2-C-Methyl-D-erythritol 2,4-cyclodiphosphate + 2 Reduced ferredoxin <=> 1-Hydroxy-2-methyl-2-butenyl 4-diphosphate + H2O + 2 Oxidized ferredoxin (R08689, EC 1.17.7.1). Catalysed by (E)-4-hydroxy-3-methylbut-2-enyl-diphosphate synthase: ispG (WSQ_02160). Alternatively: 1-Hydroxy-2-methyl-2-butenyl 4-diphosphate + H2O + Oxidized flavodoxin <=> 2-C-Methyl-D-erythritol 2,4-cyclodiphosphate + Reduced flavodoxin (R10859, EC 1.17.7.3). Catalysed by (E)-4-hydroxy-3-methylbut-2-enyl-diphosphate synthase: ispG.
7) 1-Hydroxy-2-methyl-2-butenyl 4-diphosphate <=> Isopentenyl diphosphate. 1-Hydroxy-2-methyl-2-butenyl 4-diphosphate + 2 Reduced ferredoxin + 2 H+ <=> Isopentenyl diphosphate + 2 Oxidized ferredoxin + H2O (R05884, EC 1.17.7.4). Catalysed by 4-hydroxy-3-methylbut-2-en-1-yl diphosphate reductase: WSQ_01840.
8) Isopentenyl diphosphate <=> Dimethylallyl diphosphate. Reaction R01123. No gene is listed for this step.

## Reaction sequence 24
1) L-Glutamine <=> Carbamoyl phosphate. 2 ATP + L-Glutamine + HCO3- + H2O <=> 2 ADP + Orthophosphate + L-Glutamate + Carbamoyl phosphate (R00575, EC 6.3.5.5). Catalysed by carbamoyl-phosphate synthase large subunit: WSQ_01190; carbamoyl-phosphate synthase small subunit: WSQ_01850.
2) Carbamoyl phosphate <=> N-Carbamoyl-L-aspartate. Carbamoyl phosphate + L-Aspartate <=> Orthophosphate + N-Carbamoyl-L-aspartate (R01397, EC 2.1.3.2). Catalysed by aspartate carbamoyltransferase catalytic subunit: WSQ_02450.
3) N-Carbamoyl-L-aspartate <=> (S)-Dihydroorotate. (S)-Dihydroorotate + H2O <=> N-Carbamoyl-L-aspartate (R01993, EC 3.5.2.3). Catalysed by dihydroorotase: WSQ_01170.
4) (S)-Dihydroorotate <=> Orotate. (S)-Dihydroorotate + Quinone <=> Orotate + Hydroquinone (R01868, EC 1.3.5.2). Catalysed by dihydroorotate dehydrogenase: WSQ_04675.
5) Orotate + 5-Phospho-alpha-D-ribose 1-diphosphate <=> Orotidine 5'-phosphate. Orotidine 5'-phosphate + Diphosphate <=> Orotate + 5-Phospho-alpha-D-ribose 1-diphosphate (R01870, EC 2.4.2.10). Catalysed by orotate phosphoribosyltransferase: WSQ_05470.
6) Orotidine 5'-phosphate <=> UMP. Orotidine 5'-phosphate <=> UMP + CO2 (R00965, EC 4.1.1.23). Catalysed by orotidine-5'-phosphate decarboxylase: WSQ_02540.

## Reaction sequence 25 (genes listed for only part of it)
1) Sulfur-carrier protein <=> Adenylyl-[sulfur-carrier protein]. Reaction R07459. No gene is listed for this step.
2) Adenylyl-[sulfur-carrier protein] <=> Thiocarboxy-[sulfur-carrier protein]. Reaction R07461. No gene is listed for this step.
3) New starting compound: Glycine <=> Iminoglycine. Glycine + Oxygen <=> Iminoglycine + Hydrogen peroxide (R07463, EC 1.4.3.19). Catalysed by glycine oxidase: WSQ_01550.
4) 1-Deoxy-D-xylulose 5-phosphate + Iminoglycine + Thiocarboxy-[sulfur-carrier protein] <=> 2-[(2R,5Z)-2-Carboxy-4-methylthiazol-5(2H)-ylidene]ethyl phosphate. 1-Deoxy-D-xylulose 5-phosphate + Iminoglycine + Thiocarboxy-[sulfur-carrier protein] <=> 2-[(2R,5Z)-2-Carboxy-4-methylthiazol-5(2H)-ylidene]ethyl phosphate + Sulfur-carrier protein + 2 H2O (R10247, EC 2.8.1.10). Catalysed by thiazole synthase: WSQ_00335.
5) 2-[(2R,5Z)-2-Carboxy-4-methylthiazol-5(2H)-ylidene]ethyl phosphate <=> 2-(2-Carboxy-4-methylthiazol-5-yl)ethyl phosphate. Reaction R09977. No gene is listed for this step.
6) New starting compound: Aminoimidazole ribotide <=> 4-Amino-2-methyl-5-(phosphooxymethyl)pyrimidine. Aminoimidazole ribotide + S-Adenosyl-L-methionine <=> 4-Amino-2-methyl-5-(phosphooxymethyl)pyrimidine + 5'-Deoxyadenosine + L-Methionine + Formate + CO (R03472, EC 4.1.99.17). Catalysed by phosphomethylpyrimidine synthase: WSQ_02845.
7) 4-Amino-2-methyl-5-(phosphooxymethyl)pyrimidine <=> 4-Amino-5-hydroxymethyl-2-methylpyrimidine diphosphate. ATP + 4-Amino-2-methyl-5-(phosphooxymethyl)pyrimidine <=> ADP + 4-Amino-5-hydroxymethyl-2-methylpyrimidine diphosphate (R04509, EC 2.7.4.7). Catalysed by hydroxymethylpyrimidine/phosphomethylpyrimidine kinase: WSQ_04580.
8) 4-Amino-5-hydroxymethyl-2-methylpyrimidine diphosphate + 2-(2-Carboxy-4-methylthiazol-5-yl)ethyl phosphate <=> Thiamin monophosphate. 4-Amino-5-hydroxymethyl-2-methylpyrimidine diphosphate + 2-(2-Carboxy-4-methylthiazol-5-yl)ethyl phosphate <=> Thiamin monophosphate + Diphosphate + CO2 (R10712, EC 2.5.1.3). Catalysed by thiamine-phosphate pyrophosphorylase: WSQ_04420.
9) Thiamin monophosphate <=> Thiamin diphosphate. ATP + Thiamin monophosphate <=> ADP + Thiamin diphosphate (R00617, EC 2.7.4.16). Catalysed by thiamine-monophosphate kinase: WSQ_03460.

## Reaction sequence 26 (genes listed for only part of it)
1) IMP <=> Xanthosine 5'-phosphate. IMP + NAD+ + H2O <=> Xanthosine 5'-phosphate + NADH + H+ (R01130, EC 1.1.1.205). Catalysed by IMP dehydrogenase: WSQ_00430.
2) Xanthosine 5'-phosphate <=> GMP. ATP + Xanthosine 5'-phosphate + Ammonia <=> AMP + Diphosphate + GMP (R01230, EC 6.3.5.2). Catalysed by GMP synthase (glutamine-hydrolysing): WSQ_05755. Alternatively: ATP + Xanthosine 5'-phosphate + L-Glutamine + H2O <=> AMP + Diphosphate + GMP + L-Glutamate (R01231, EC 6.3.5.2). Catalysed by GMP synthase (glutamine-hydrolysing): WSQ_05755.
3) GMP <=> GDP. Reaction R00332. No gene is listed for this step.
4) GDP <=> GTP. ATP + GDP <=> ADP + GTP (R00330, EC 2.7.4.6). Catalysed by nucleoside-diphosphate kinase: ndk.

## Reaction sequence 27 (genes listed for only part of it)
1) L-Aspartate <=> Iminoaspartate. Reaction R00481 or R07410 or R07407. No gene is listed for this step.
2) Iminoaspartate <=> Quinolinate. Quinolinate + 2 H2O + Orthophosphate <=> Iminoaspartate + Glycerone phosphate (R04292, EC 2.5.1.72). Catalysed by quinolinate synthase: WSQ_00125.
3) Quinolinate <=> Nicotinate D-ribonucleotide. Nicotinate D-ribonucleotide + Diphosphate + CO2 <=> Quinolinate + 5-Phospho-alpha-D-ribose 1-diphosphate (R03348, EC 2.4.2.19). Catalysed by nicotinate-nucleotide pyrophosphorylase (carboxylating): WSQ_00080.
4) Nicotinate D-ribonucleotide <=> Deamino-NAD+. ATP + Nicotinate D-ribonucleotide <=> Diphosphate + Deamino-NAD+ (R03005, EC 2.7.7.18). Catalysed by nicotinate-nucleotide adenylyltransferase: WSQ_03685.
5) Deamino-NAD+ <=> NAD+. ATP + Deamino-NAD+ + Ammonia <=> AMP + Diphosphate + NAD+ (R00189, EC 6.3.1.5). Catalysed by NAD+ synthase: WSQ_03945.

## Reaction sequence 28 (genes listed for only part of it)
1) Tetrahydrofolate <=> 5,10-Methylenetetrahydrofolate. 5,10-Methylenetetrahydrofolate + Glycine + H2O <=> Tetrahydrofolate + L-Serine (R00945, EC 2.1.2.1). Catalysed by glycine hydroxymethyltransferase: WSQ_00755.
2) 5,10-Methylenetetrahydrofolate <=> 5,10-Methenyltetrahydrofolate. 5,10-Methylenetetrahydrofolate + NADP+ <=> 5,10-Methenyltetrahydrofolate + NADPH (R01220, EC 1.5.1.5). Catalysed by methylenetetrahydrofolate dehydrogenase (NADP+) / methenyltetrahydrofolate cyclohydrolase: WSQ_00845.
3) 5,10-Methenyltetrahydrofolate <=> 10-Formyltetrahydrofolate. 5,10-Methenyltetrahydrofolate + H2O <=> 10-Formyltetrahydrofolate + H+ (R01655, EC 3.5.4.9). Catalysed by methylenetetrahydrofolate dehydrogenase (NADP+) / methenyltetrahydrofolate cyclohydrolase: WSQ_00845.
4) 10-Formyltetrahydrofolate <=> Tetrahydrofolate. Reaction R00943. No gene is listed for this step.

## Reaction sequence 29 (genes listed for only part of it)
1) Pantothenate <=> D-4'-Phosphopantothenate. ATP + Pantothenate <=> ADP + D-4'-Phosphopantothenate (R03018, EC 2.7.1.33). Catalysed by type III pantothenate kinase: WSQ_04680.
2) D-4'-Phosphopantothenate <=> (R)-4'-Phosphopantothenoyl-L-cysteine. CTP + D-4'-Phosphopantothenate + L-Cysteine <=> CMP + Diphosphate + (R)-4'-Phosphopantothenoyl-L-cysteine (R04231, EC 6.3.2.5). Catalysed by phosphopantothenate---cysteine ligase (CTP): WSQ_01175.
3) (R)-4'-Phosphopantothenoyl-L-cysteine <=> Pantetheine 4'-phosphate. Reaction R03269. No gene is listed for this step.
4) Pantetheine 4'-phosphate <=> Dephospho-CoA. ATP + Pantetheine 4'-phosphate <=> Diphosphate + Dephospho-CoA (R03035, EC 2.7.7.3). Catalysed by pantetheine-phosphate adenylyltransferase: WSQ_03090.
5) Dephospho-CoA <=> CoA. ATP + Dephospho-CoA <=> ADP + CoA (R00130, EC 2.7.1.24). Catalysed by dephospho-CoA kinase: WSQ_03655.

## Reaction sequence 30 (genes listed for only part of it)
1) Acetyl-CoA <=> Malonyl-CoA. Reaction R00742. No gene is listed for this step.
2) Malonyl-CoA <=> Malonyl-[acyl-carrier protein]. Malonyl-CoA + Acyl-carrier protein <=> CoA + Malonyl-[acyl-carrier protein] (R01626, EC 2.3.1.39). Catalysed by [acyl-carrier-protein] S-malonyltransferase: WSQ_00450.
3) From the substrate of step 1: Acetyl-CoA <=> Acetyl-[acyl-carrier protein]. Reaction R01624. No gene is listed for this step.
4) Acetyl-[acyl-carrier protein] + Malonyl-[acyl-carrier protein] <=> Acetoacetyl-[acp]. Reaction R04355 (WSQ_04285), as in step 1 of reaction sequence 1.
Alternative to steps 3-4: Acetyl-CoA + Malonyl-[acyl-carrier protein] <=> Acetoacetyl-[acp]. Acetyl-CoA + Malonyl-[acyl-carrier protein] <=> Acetoacetyl-[acp] + CoA + CO2 (R10707, EC 2.3.1.180). Catalysed by 3-oxoacyl-[acyl-carrier-protein] synthase III: WSQ_01520.

## Reaction sequence 31 (genes listed for only part of it)
1) 5-(2-Hydroxyethyl)-4-methylthiazole <=> 4-Methyl-5-(2-phosphooxyethyl)thiazole. Reaction R04448. No gene is listed for this step.
2) New starting compound: 4-Amino-5-hydroxymethyl-2-methylpyrimidine <=> 4-Amino-2-methyl-5-(phosphooxymethyl)pyrimidine. ATP + 4-Amino-5-hydroxymethyl-2-methylpyrimidine <=> ADP + 4-Amino-2-methyl-5-(phosphooxymethyl)pyrimidine (R03471, EC 2.7.1.49). Catalysed by hydroxymethylpyrimidine/phosphomethylpyrimidine kinase: WSQ_04580.
3) 4-Amino-2-methyl-5-(phosphooxymethyl)pyrimidine <=> 4-Amino-5-hydroxymethyl-2-methylpyrimidine diphosphate. Reaction R04509 (WSQ_04580), as in step 7 of reaction sequence 25.
4) 4-Amino-5-hydroxymethyl-2-methylpyrimidine diphosphate + 4-Methyl-5-(2-phosphooxyethyl)thiazole <=> Thiamin monophosphate. 4-Amino-5-hydroxymethyl-2-methylpyrimidine diphosphate + 4-Methyl-5-(2-phosphooxyethyl)thiazole <=> Diphosphate + Thiamin monophosphate (R03223, EC 2.5.1.3). Catalysed by thiamine-phosphate pyrophosphorylase: WSQ_04420.

## Reaction sequence 32 (genes listed for only part of it)
1) Dimethylallyl diphosphate + Isopentenyl diphosphate <=> Geranyl diphosphate. Dimethylallyl diphosphate + Isopentenyl diphosphate <=> Diphosphate + Geranyl diphosphate (R01658, EC 2.5.1.1). Catalysed by farnesyl diphosphate synthase: WSQ_01570.
2) Geranyl diphosphate + Isopentenyl diphosphate <=> trans,trans-Farnesyl diphosphate. Geranyl diphosphate + Isopentenyl diphosphate <=> Diphosphate + trans,trans-Farnesyl diphosphate (R02003, EC 2.5.1.10). Catalysed by farnesyl diphosphate synthase: WSQ_01570.
3) trans,trans-Farnesyl diphosphate + Isopentenyl diphosphate <=> Geranylgeranyl diphosphate. Reaction R02061. No gene is listed for this step.

## Further reactions
Propanoyl-CoA <=> (S)-Methylmalonyl-CoA. ATP + Propanoyl-CoA + HCO3- <=> ADP + Orthophosphate + (S)-Methylmalonyl-CoA (R01859, EC 6.4.1.3). Catalysed by propionyl-CoA carboxylase alpha subunit: WSQ_01750; propionyl-CoA carboxylase beta subunit: WSQ_02035.
trans-Anhydromevalonate 5-phosphate <=> Isopentenyl phosphate. trans-Anhydromevalonate 5-phosphate <=> Isopentenyl phosphate + CO2 (R12895, EC 4.1.1.126). Catalysed by flavin prenyltransferase: WSQ_03525.
2-Phosphoglycolate <=> Glycolate. 2-Phosphoglycolate + H2O <=> Glycolate + Orthophosphate (R01334, EC 3.1.3.18). Catalysed by phosphoglycolate phosphatase: WSQ_00895.
Glycine <=> Ammonia. Glycine + Tetrahydrofolate + NAD+ <=> 5,10-Methylenetetrahydrofolate + Ammonia + CO2 + NADH + H+ (R01221, EC 1.4.1.27). Catalysed by dihydrolipoyl dehydrogenase: WSQ_00310, WSQ_01910.
Demethylmenaquinol <=> Menaquinol. Demethylmenaquinol + S-Adenosyl-L-methionine <=> Menaquinol + S-Adenosyl-L-homocysteine (R09736, EC 2.1.1.163). Catalysed by demethylmenaquinone methyltransferase / 2-methoxy-6-polyprenyl-1,4-benzoquinol methylase: WSQ_04960.
4-Phospho-L-aspartate <=> L-Aspartate 4-semialdehyde. L-Aspartate 4-semialdehyde + Orthophosphate + NADP+ <=> 4-Phospho-L-aspartate + NADPH + H+ (R02291, EC 1.2.1.11). Catalysed by aspartate-semialdehyde dehydrogenase: WSQ_06300.

The pathway described above: Metabolic pathways - Anaplasma phagocytophilum JM
KEGG pathway apha01100
